TCA cycle in an organism or community that the file does not name
Subsystem of Mergem of iABA974 (mergem v1.1.0) (AzizBenA/iABA974_SoF1_GEM), a genome-scale metabolic model of an organism or community that the file does not name. It holds 3 reactions and 4 genes.
The model file names no subsystems; reactions are grouped by the subsystem or pathway that their identifiers have in BiGG, VMH, KEGG or MetaCyc, so a group may be only a fragment of its pathway.

1. Pyruvate carboxylase, EC 6.4.1.1
   ATP + Bicarbonate + Pyruvate => ADP + H+ + Oxaloacetate + Phosphate  (cytosol)
   Genes: AAFOLC_16750 Closed in the default model.

2. Pyruvate dehydrogenase (dihydrolipoamide dehydrogenase) reversible, EC 1.8.1.4
   Dihydrolipoamide + NAD+ => H+ + Lipoamide + NADH  (cytosol)
   Genes: AAFOLC_06730 or AAFOLC_15115

3. Oxoglutarate dehydrogenase (lipoamide), EC 1.2.4.2
   2-Oxoglutarate + H+ + Lipoamide <=> CO2 + S Succinyldihydrolipoamide  (cytosol)
   Genes: AAFOLC_06715